Vitamin B6 metabolism in Streptococcus pneumoniae GA47179
Subsystem of AGORA2 Streptococcus pneumoniae GA47179, a genome-scale metabolic model of Streptococcus pneumoniae GA47179, version 2.01. It holds 4 reactions and 5 genes.

- H2O + O-Phospho-4-hydroxy-L-threonine -> 4-Hydroxy-L-threonine + phosphate in the cytosol. 4-Hydroxy-L-threonine synthase (EC 4.2.3.1), encoded by CN31_RS12875.
- D-Erythrose 4-phosphate + H2O + NAD+ <-> 4-Phospho-D-erythronate + 2 H+ + NADH in the cytosol. Erythrose 4-phosphate dehydrogenase (EC 1.2.1.72), encoded by 760829.3.1903.peg.
- Glyceraldehyde 3-phosphate + L-glutamine + D-ribulose 5-phosphate(2-) -> L-glutamate + 3 H2O + H+ + phosphate + Pyridoxal 5-phosphate in the cytosol. Pyridoxine biosynthesis glutamine amidotransferase (EC 2.4.2.-), encoded by CN31_RS09790 or CN31_RS09795.
- ATP + Pyridoxal -> ADP + H+ + Pyridoxal 5-phosphate in the cytosol. Pyridoxal Kinase (EC 2.7.1.35), encoded by 760829.3.1492_12.peg.